Mada85 (Talon-Jost/SynCom): L-cysteine biosynthesis III (from L-homocysteine)
Organism: an organism or community that the file does not name
10 reactions and 6 genes.

- L-Serine + Homocysteine ⇌ H2O + Cystathionine in the cytosol. L-Serine hydro-lyase (adding homocysteine) (EC 4.2.1.22, 4.2.1.21), encoded by gnl_DSMZ_unitig_0_quiver_consensus_2574755_2573382.
- H2O + Cystathionine → NH3 + 2-Oxobutyrate + L-Cysteine in the cytosol. L-cystathionine cysteine-lyase (deaminating; 2-oxobutanoate-forming) (EC 4.4.1.1, 4.2.1.15), encoded by gnl_DSMZ_unitig_0_quiver_consensus_1164917_1166221 or gnl_DSMZ_unitig_0_quiver_consensus_1931995_1930985 or gnl_DSMZ_unitig_0_quiver_consensus_2573318_2572194.
- H2O + L-Cysteine → H+ + Pyruvate + NH3 + H2S in the cytosol. L-Cysteine hydrogen-sulfide-lyase (deaminating; pyruvate-forming) (EC 4.4.1.1, 4.2.1.15), encoded by gnl_DSMZ_unitig_0_quiver_consensus_1164917_1166221 or gnl_DSMZ_unitig_0_quiver_consensus_1931995_1930985 or gnl_DSMZ_unitig_0_quiver_consensus_2573318_2572194 or gnl_DSMZ_unitig_0_quiver_consensus_966678_965632.
- H2O + L-Cystine ⇌ Pyruvate + NH3 + Thiocysteine in the cytosol. L-Cystine L-Cysteine-lyase (deaminating) (EC 4.4.1.1, 4.2.1.15), encoded by gnl_DSMZ_unitig_0_quiver_consensus_1164917_1166221 or gnl_DSMZ_unitig_0_quiver_consensus_1931995_1930985 or gnl_DSMZ_unitig_0_quiver_consensus_2573318_2572194 or gnl_DSMZ_unitig_0_quiver_consensus_966678_965632.
- H+ + L-Serine + H2S ⇌ H2O + L-Cysteine in the cytosol. L-serine hydro-lyase (adding hydrogen sulfide, L-cysteine-forming) (EC 4.2.1.22, 4.2.1.21), encoded by gnl_DSMZ_unitig_0_quiver_consensus_2574755_2573382.
- H2O + Selenomethionine ⇌ NH3 + 2-Oxobutyrate + Methaneselenol in the cytosol. Selenomethionine methanethiol-lyase (deaminating) (EC 4.4.1.1, 4.2.1.15), encoded by gnl_DSMZ_unitig_0_quiver_consensus_1164938_1166224 or gnl_DSMZ_unitig_0_quiver_consensus_1931995_1930985 or gnl_DSMZ_unitig_0_quiver_consensus_2573318_2572194.
- H2O + Selenocystathionine ⇌ NH3 + 2-Oxobutyrate + Selenocysteine in the cytosol. Selenocystathionine Lysteine-lyase (deaminating) (EC 4.4.1.1, 4.2.1.15), encoded by gnl_DSMZ_unitig_0_quiver_consensus_1164917_1166221 or gnl_DSMZ_unitig_0_quiver_consensus_1931995_1930985 or gnl_DSMZ_unitig_0_quiver_consensus_2573318_2572194.
- L-Serine + Selenohomocysteine ⇌ H2O + Selenocystathionine in the cytosol. L-Serine hydro-lyase (adding homocysteine) (EC 4.2.1.22, 4.2.1.21), encoded by gnl_DSMZ_unitig_0_quiver_consensus_2574755_2573382.
- H2O + 2-Aminobut-2-enoate → NH3 + 2-Oxobutyrate in the cytosol. 2-Aminobut-2-enoate aminohydrolase (spontaneous) (EC 4.4.1.1, 4.2.1.15), encoded by gnl_DSMZ_unitig_0_quiver_consensus_1164938_1166224 or gnl_DSMZ_unitig_0_quiver_consensus_1931995_1930985 or gnl_DSMZ_unitig_0_quiver_consensus_2573318_2572194.
- L-Serine + Homocysteine ⇌ H2O + (2R)-2-azaniumyl-4-{[(2R)-2-azaniumyl-2-carboxylatoethyl]sulfanyl}butanoate in the cytosol. L-serine hydro-lyase (adding homocysteine; L-cystathionine-forming) (EC 4.2.1.22, 4.2.1.21), encoded by gnl_DSMZ_unitig_0_quiver_consensus_2574755_2573382.

Genes: gnl_DSMZ_unitig_0_quiver_consensus_1164917_1166221, gnl_DSMZ_unitig_0_quiver_consensus_1931995_1930985, gnl_DSMZ_unitig_0_quiver_consensus_2573318_2572194, gnl_DSMZ_unitig_0_quiver_consensus_966678_965632, gnl_DSMZ_unitig_0_quiver_consensus_2574755_2573382, gnl_DSMZ_unitig_0_quiver_consensus_1164938_1166224